Model Exported from COBRA Toolbox (pwendering/COMMIT): Reactions with no subsystem (part 7 of 8)
Organism: an organism or community that the file does not name
1736 reactions and 856 genes.

- 3 Maltose + H2O -> 2 D-glucopyranose in the cytosol. MNXR140588_c, encoded by Soil777|Soil777.peg.1674.
- <-> 3 Maltose in the cytosol. MNXR107312_c, encoded by Soil777|Soil777.peg.2422 or Soil777|Soil777.peg.1868 or Soil777|Soil777.peg.1001.
- H2O + 2 Amylose <-> 3 Maltose in the cytosol. MNXR114560_c, encoded by Soil777|Soil777.peg.2422 or Soil777|Soil777.peg.1868 or Soil777|Soil777.peg.1001.
- H2O + Maltotriose -> 3 Maltose + D-glucopyranose in the cytosol. MNXR140933_c, encoded by Soil777|Soil777.peg.1001.
- H2O + Maltopentaose -> Maltotetraose + D-glucopyranose in the cytosol. MNXR140393_c, encoded by Soil777|Soil777.peg.1001.
- 2 Amylose <-> 1-alpha-D-[(1->4)-alpha-D-Glucosyl](n-1)-alpha-D-glucopyranoside in the cytosol. MNXR107193_c, encoded by Soil777|Soil777.peg.2145.
- H2O + 2 Alpha,alpha'-Trehalose 6-phosphate -> 2 D-Glucose 6-phosphate + D-glucopyranose in the cytosol. MNXR141020_c, encoded by Soil777|Soil777.peg.1674.
- alpha-D-glucose 6-phosphate + UDPglucose <-> 2 UDP + 2 Alpha,alpha'-Trehalose 6-phosphate in the cytosol. MNXR105077_c, encoded by Soil777|Soil777.peg.1010.
- H+ + UTP + α-D-glucopyranose 1-phosphate <-> Diphosphate + UDPglucose in the cytosol. MNXR140068_c, encoded by Soil777|Soil777.peg.1692.
- UDPglucose <-> UDP-alpha-D-galactose in the cytosol. MNXR105057_c, encoded by Soil777|Soil777.peg.948.
- H+ + ATP + D-Glucose 1-phosphate -> Diphosphate + ADPglucose in the cytosol. MNXR100243_c, encoded by Soil777|Soil777.peg.199 or Soil777|Soil777.peg.2833.
- ADPglucose -> H+ + ADP + Glycogen in the cytosol. MNXR100223_c, no gene assigned.
- Phosphate + Glycogen -> D-Glucose 1-phosphate in the cytosol. MNXR100214_c, encoded by Soil777|Soil777.peg.2419 or Soil777|Soil777.peg.2424.
- ADPglucose + α-D-glucopyranose 1-phosphate -> H+ + alpha-Maltose 1-phosphate + ADP in the cytosol. MNXR140726_c, encoded by Soil777|Soil777.peg.2834.
- UTP + H2O -> H+ + Diphosphate + UMP in the cytosol. MNXR102055_c, encoded by Soil777|Soil777.peg.4048.
- UTP + Reduced thioredoxin -> Oxidized thioredoxin + H2O + DUTP in the cytosol. MNXR104079_c, encoded by Soil777|Soil777.peg.4122.
- H2O + L-Arginine -> Ammonium + Citrulline in the cytosol. MNXR141840_c, encoded by Soil777|Soil777.peg.531 or Soil777|Soil777.peg.2094.
- Chorismate -> Prephenate in the cytosol. MNXR96708_c, encoded by Soil777|Soil777.peg.3320.
- Chorismate -> 4-Hydroxybenzoate + Pyruvate in the cytosol. MNXR96711_c, encoded by Soil777|Soil777.peg.3517.
- Chorismate <-> Isochorismate in the cytosol. MNXR100784_c, encoded by Soil777|Soil777.peg.1555.
- Ammonium + Chorismate -> 4-amino-4-deoxychorismate + H2O in the cytosol. MNXR102311_c, encoded by Soil777|Soil777.peg.3518.
- ADP + Reduced thioredoxin -> Oxidized thioredoxin + H2O + DADP in the cytosol. MNXR104060_c, encoded by Soil777|Soil777.peg.1757 or Soil777|Soil777.peg.1971 or Soil777|Soil777.peg.3934 or Soil777|Soil777.peg.4122 or (Soil777|Soil777.peg.3933 and Soil777|Soil777.peg.3934) or (Soil777|Soil777.peg.3934 and Soil777|Soil777.peg.4122).
- GDP + Reduced thioredoxin -> Oxidized thioredoxin + H2O + DGDP in the cytosol. MNXR104062_c, encoded by Soil777|Soil777.peg.1757 or Soil777|Soil777.peg.1971 or Soil777|Soil777.peg.3934 or Soil777|Soil777.peg.4122 or (Soil777|Soil777.peg.3933 and Soil777|Soil777.peg.3934) or (Soil777|Soil777.peg.3934 and Soil777|Soil777.peg.4122).
- UDP + Reduced thioredoxin -> Oxidized thioredoxin + H2O + DUDP in the cytosol. MNXR104066_c, encoded by Soil777|Soil777.peg.1757 or Soil777|Soil777.peg.1971 or Soil777|Soil777.peg.3934 or Soil777|Soil777.peg.4122 or (Soil777|Soil777.peg.3933 and Soil777|Soil777.peg.3934) or (Soil777|Soil777.peg.3934 and Soil777|Soil777.peg.4122).
- ATP + Reduced thioredoxin -> Oxidized thioredoxin + H2O + DATP in the cytosol. MNXR104070_c, encoded by Soil777|Soil777.peg.4122.
- GTP + Reduced thioredoxin -> Oxidized thioredoxin + H2O + DGTP in the cytosol. MNXR104073_c, encoded by Soil777|Soil777.peg.4122.
- Hydrogen peroxide + Reduced thioredoxin -> Oxidized thioredoxin + 2 H2O in the cytosol. MNXR104815_c, encoded by Soil777|Soil777.peg.2055 or Soil777|Soil777.peg.4122 or (Soil777|Soil777.peg.1971 and Soil777|Soil777.peg.545) or (Soil777|Soil777.peg.4122 and Soil777|Soil777.peg.545).
- Adenosine 5'-phosphosulfate + Reduced thioredoxin -> H+ + Sulfite + AMP + Oxidized thioredoxin in the cytosol. MNXR95901_c, encoded by Soil777|Soil777.peg.2839 and Soil777|Soil777.peg.2839.
- 3'-Phosphoadenylyl sulfate + Reduced thioredoxin -> H+ + Sulfite + Oxidized thioredoxin + Adenosine 3',5'-bisphosphate in the cytosol. MNXR102376_c, encoded by Soil777|Soil777.peg.2839 and Soil777|Soil777.peg.2839.
- H2O + ITP -> H+ + IDP + Phosphate in the cytosol. MNXR100892_c, encoded by Soil777|Soil777.peg.2548.
- H2O + ITP -> H+ + Diphosphate + IMP in the cytosol. MNXR102056_c, encoded by Soil777|Soil777.peg.549.
- ATP + Cytidine -> H+ + CMP + ADP in the cytosol. MNXR97041_c, encoded by Soil777|Soil777.peg.1768.
- Cytidine + GTP -> H+ + GDP + CMP in the cytosol. MNXR97042_c, encoded by Soil777|Soil777.peg.1768.
- NADH + 2-C-methyl-D-erythritol 2,4-cyclodiphosphate -> H2O + 1-hydroxy-2-methyl-2-(E)-butenyl 4-diphosphate + NAD+ in the cytosol. MNXR101448_c, encoded by Soil777|Soil777.peg.259.
- H2O + Cystathionine -> Ammonium + 2-Oxobutanoate + L-Cysteine in the cytosol. MNXR134246_c, encoded by Soil777|Soil777.peg.4097.
- H2O + Cystathionine -> Homocysteine + Ammonium + Pyruvate in the cytosol. MNXR132627_c, encoded by Soil777|Soil777.peg.3395.
- ATP + DAMP -> DADP + ADP in the cytosol. MNXR96117_c, encoded by Soil777|Soil777.peg.1114.
- S-Ribosyl-L-homocysteine + H2O -> D-Ribose + L-Homocysteine in the cytosol. MNXR138793_c, no gene assigned.
- D-Ribose + ATP -> H+ + Alpha-D-Ribose 5-phosphate + ADP in the cytosol. MNXR103431_c, encoded by Soil777|Soil777.peg.3273.
- LL-2,6-Diaminoheptanedioate <-> Meso-2,6-Diaminoheptanedioate in the cytosol. MNXR97143_c, encoded by Soil777|Soil777.peg.1738.
- H+ + Meso-2,6-Diaminoheptanedioate -> CO2 + L-Lysine in the cytosol. MNXR97141_c, encoded by Soil777|Soil777.peg.2514.
- O2 + L-Lysine -> H+ + CO2 + H2O + 5-Aminopentanamide in the cytosol. MNXR101258_c, no gene assigned.
- H2O + 5-Aminopentanamide -> Ammonium + 5-Aminopentanoate in the cytosol. MNXR95868_c, no gene assigned.
- L-Lysine -> L beta Lysine in the cytosol. MNXR101254_c, encoded by Soil777|Soil777.peg.3200.
- L beta Lysine <-> 3S 5S 3 5 Diaminocaproate in the cytosol. MNXR108068_c, encoded by Soil777|Soil777.peg.3203 or Soil777|Soil777.peg.3202.
- 3S 5S 3 5 Diaminocaproate + H2O + NAD+ -> H+ + NADH + 2 Ammonium + maltose 6 phosphate in the cytosol. MNXR108109_c, encoded by Soil777|Soil777.peg.3201.
- H+ + L-Lysine -> CO2 + cadaverine in the cytosol. MNXR101256_c, encoded by Soil777|Soil777.peg.3948.
- NAD+ + L-Malate -> NADH + CO2 + Pyruvate in the cytosol. MNXR101446_c, encoded by Soil777|Soil777.peg.2528.
- NADP+ + L-Malate -> CO2 + Pyruvate + NADPH in the cytosol. MNXR101443_c, encoded by Soil777|Soil777.peg.2025 or Soil777|Soil777.peg.2528.
- 3 H+ + Malonyl-[acyl-carrier protein] + 2 NADPH + Myristoyl-ACP (n-C14:0ACP) -> CO2 + H2O + Palmitoyl-ACP (n-C16:0ACP) + 2 NADP+ + Acyl carrier protein in the cytosol. MNXR99398_c, encoded by Soil777|Soil777.peg.2684 or Soil777|Soil777.peg.4264.
- 3 H+ + Malonyl-[acyl-carrier protein] + Palmitoyl-ACP (n-C16:0ACP) + 2 NADPH -> CO2 + H2O + Octadecanoyl-ACP (n-C18:0ACP) + 2 NADP+ + Acyl carrier protein in the cytosol. MNXR99404_c, encoded by Soil777|Soil777.peg.2684 or Soil777|Soil777.peg.4264.
- 2 H+ + Malonyl-[acyl-carrier protein] + Palmitoyl-ACP (n-C16:0ACP) + NADPH -> CO2 + H2O + NADP+ + Cis-octadec-11-enoyl-[acyl-carrier protein] (n-C18:1) + Acyl carrier protein in the cytosol. MNXR99419_c, encoded by Soil777|Soil777.peg.2684 or Soil777|Soil777.peg.4264.
- 2 H+ + Malonyl-[acyl-carrier protein] + Palmitoyl-ACP (n-C16:0ACP) + NADPH -> CO2 + NADP+ + (R)-3-Hydroxyoctadecanoyl-[acyl-carrier protein] + Acyl carrier protein in the cytosol. MNXR100927_c, encoded by Soil777|Soil777.peg.2684 or Soil777|Soil777.peg.4264.
- 2 H+ + Malonyl-[acyl-carrier protein] + NADPH + Myristoyl-ACP (n-C14:0ACP) -> CO2 + H2O + NADP+ + Cis-hexadec-9-enoyl-[acyl-carrier protein] (n-C16:1) + Acyl carrier protein in the cytosol. MNXR99418_c, encoded by Soil777|Soil777.peg.2684 or Soil777|Soil777.peg.4264.
- 2 H+ + Malonyl-[acyl-carrier protein] + NADPH + Myristoyl-ACP (n-C14:0ACP) -> CO2 + R-3-hydroxypalmitoyl-[acyl-carrier protein] + NADP+ + Acyl carrier protein in the cytosol. MNXR100926_c, encoded by Soil777|Soil777.peg.2684 or Soil777|Soil777.peg.4264.
- 2 H+ + Malonyl-[acyl-carrier protein] + NADPH + Dodecanoyl-ACP (n-C12:0ACP) -> CO2 + Cis-tetradec-7-enoyl-[acyl-carrier protein] (n-C14:1) + H2O + NADP+ + Acyl carrier protein in the cytosol. MNXR99417_c, encoded by Soil777|Soil777.peg.2684 or Soil777|Soil777.peg.4264.
- 2 H+ + Malonyl-[acyl-carrier protein] + NADPH + Dodecanoyl-ACP (n-C12:0ACP) -> CO2 + NADP+ + (R)-3-Hydroxytetradecanoyl-[acyl-carrier protein] + Acyl carrier protein in the cytosol. MNXR100914_c, encoded by Soil777|Soil777.peg.592 or (Soil777|Soil777.peg.3912 and Soil777|Soil777.peg.592) or (Soil777|Soil777.peg.1419 and Soil777|Soil777.peg.2950 and Soil777|Soil777.peg.3912) or (Soil777|Soil777.peg.1419 and Soil777|Soil777.peg.3628 and Soil777|Soil777.peg.3912) or (Soil777|Soil777.peg.1419 and Soil777|Soil777.peg.3912 and Soil777|Soil777.peg.592).
- 17 H+ + Acetoacetyl-ACP + 5 Malonyl-[acyl-carrier protein] + 12 NADPH -> 5 CO2 + 6 H2O + 12 NADP+ + Myristoyl-ACP (n-C14:0ACP) + 5 Acyl carrier protein in the cytosol. MNXR96380_c, encoded by Soil777|Soil777.peg.592 or (Soil777|Soil777.peg.3912 and Soil777|Soil777.peg.592).
- 16 H+ + Acetoacetyl-ACP + 5 Malonyl-[acyl-carrier protein] + 11 NADPH -> 5 CO2 + Cis-tetradec-7-enoyl-[acyl-carrier protein] (n-C14:1) + 6 H2O + 11 NADP+ + 5 Acyl carrier protein in the cytosol. MNXR96381_c, encoded by Soil777|Soil777.peg.592.
- 20 H+ + Acetoacetyl-ACP + 6 Malonyl-[acyl-carrier protein] + 14 NADPH -> 6 CO2 + 7 H2O + Palmitoyl-ACP (n-C16:0ACP) + 14 NADP+ + 6 Acyl carrier protein in the cytosol. MNXR96386_c, encoded by Soil777|Soil777.peg.592 or (Soil777|Soil777.peg.3912 and Soil777|Soil777.peg.592).
- 19 H+ + Acetoacetyl-ACP + 6 Malonyl-[acyl-carrier protein] + 13 NADPH -> 6 CO2 + 7 H2O + 13 NADP+ + Cis-hexadec-9-enoyl-[acyl-carrier protein] (n-C16:1) + 6 Acyl carrier protein in the cytosol. MNXR96391_c, encoded by Soil777|Soil777.peg.592.
- 22 H+ + Acetoacetyl-ACP + 7 Malonyl-[acyl-carrier protein] + 15 NADPH -> 7 CO2 + 8 H2O + 15 NADP+ + Cis-octadec-11-enoyl-[acyl-carrier protein] (n-C18:1) + 7 Acyl carrier protein in the cytosol. MNXR96398_c, encoded by Soil777|Soil777.peg.3912 and Soil777|Soil777.peg.592.
- 3 Acetoacetyl-ACP + ATP + ddca -> Diphosphate + AMP + 2 Dodecanoyl ACP in the cytosol. MNXR117984_c, encoded by Soil777|Soil777.peg.143.
- H+ + Malonyl-[acyl-carrier protein] -> Acetyl-ACP + CO2 in the cytosol. MNXR101327_c, encoded by Soil777|Soil777.peg.3912.
- H+ + 2 Acetyl-ACP + 2 Malonyl-[acyl-carrier protein] -> 6 Acetoacetyl-ACP + CO2 in the cytosol. MNXR100912_c, encoded by Soil777|Soil777.peg.3912.
- Malonyl-[acyl-carrier protein] + Butyryl ACP -> CO2 + 3-Oxohexanoyl-[acyl-carrier protein] + Acyl carrier protein in the cytosol. MNXR109245_c, encoded by Soil777|Soil777.peg.3406 or (Soil777|Soil777.peg.3914 and Soil777|Soil777.peg.3912).
- H+ + Malonyl-[acyl-carrier protein] + Hexanoyl ACP -> CO2 + 3-Oxooctanoyl-[acyl-carrier protein] + Acyl carrier protein in the cytosol. MNXR109248_c, encoded by (Soil777|Soil777.peg.3912 and Soil777|Soil777.peg.3914) or Soil777|Soil777.peg.3406.
- Decanoyl ACP + Malonyl-[acyl-carrier protein] -> CO2 + 3-Oxododecanoyl-[acyl-carrier protein] + Acyl carrier protein in the cytosol. MNXR109254_c, encoded by Soil777|Soil777.peg.3406 or (Soil777|Soil777.peg.3914 and Soil777|Soil777.peg.3912).
- Malonyl-[acyl-carrier protein] + Myristoyl ACP -> CO2 + 3-Oxohexadecanoyl-[acyl-carrier protein] + Acyl carrier protein in the cytosol. MNXR109257_c, encoded by Soil777|Soil777.peg.3406 or (Soil777|Soil777.peg.3914 and Soil777|Soil777.peg.3912).
- Decanoyl ACP + NAD+ <-> H+ + NADH + Trans-Dec-2-enoyl-[acyl-carrier protein] in the cytosol. MNXR109252_c, encoded by Soil777|Soil777.peg.2677.
- Decanoyl ACP + NADP+ <-> H+ + Trans-Dec-2-enoyl-[acyl-carrier protein] + NADPH in the cytosol. MNXR109253_c, encoded by Soil777|Soil777.peg.3628 or Soil777|Soil777.peg.2397 or Soil777|Soil777.peg.2677.
- CoA + ATP + Octanoate (n-C8:0) -> Diphosphate + AMP + Octanoyl-CoA (n-C8:0CoA) in the cytosol. MNXR99205_c, encoded by Soil777|Soil777.peg.143.
- H2O + Octanoyl-CoA (n-C8:0CoA) -> H+ + CoA + Octanoate (n-C8:0) in the cytosol. MNXR99140_c, encoded by Soil777|Soil777.peg.3828.
- L-RHAMNOFURANOSE + NAD+ <-> H+ + NADH + L-rhamnono-1,4-lactone in the cytosol. MNXR108543_c, encoded by Soil777|Soil777.peg.2684.
- (S)-2-Acetolactate <-> 2 Oxo 3 hydroxyisovalerate in the cytosol. MNXR100906_c, encoded by Soil777|Soil777.peg.373.
- ALCTT <-> 2 Oxo 3 hydroxyisovalerate in the cytosol. MNXR107914_c, encoded by Soil777|Soil777.peg.373.
- NADP+ + 2 3 Dihydroxy isovalerate <-> H+ + 2 Oxo 3 hydroxyisovalerate + NADPH in the cytosol. MNXR134439_c, encoded by Soil777|Soil777.peg.373.
- (R)-2,3-Dihydroxy-3-methylbutanoate + NADP+ <-> H+ + 2 Oxo 3 hydroxyisovalerate + NADPH in the cytosol. MNXR100904_c, encoded by Soil777|Soil777.peg.373.
- NADP+ + Isocitrate <-> H+ + Oxalosuccinate + NADPH in the cytosol. MNXR105340_c, encoded by Soil777|Soil777.peg.1264.
- H+ + Oxalosuccinate -> CO2 + 2-Oxoglutarate in the cytosol. MNXR105305_c, encoded by Soil777|Soil777.peg.1264.
- D-threo-isocitrate + NADP+ <-> H+ + Oxalosuccinate + NADPH in the cytosol. MNXR123084_c, encoded by Soil777|Soil777.peg.1264.
- Isocitrate <-> H2O + cis Aconitate in the cytosol. MNXR95387_c, encoded by Soil777|Soil777.peg.3805.
- Citrate <-> H2O + cis Aconitate in the cytosol. MNXR95386_c, encoded by Soil777|Soil777.peg.3805.
- H2O + cis Aconitate <-> D-threo-isocitrate in the cytosol. MNXR115664_c, encoded by Soil777|Soil777.peg.3805.
- D-threo-isocitrate + NAD+ -> NADH + CO2 + 2-Oxoglutarate in the cytosol. MNXR115984_c, encoded by Soil777|Soil777.peg.361.
- Citrate <-> D-threo-isocitrate in the cytosol. MNXR118496_c, encoded by Soil777|Soil777.peg.3805.
- Citrate -> Acetate + Oxaloacetate in the cytosol. MNXR96731_c, encoded by Soil777|Soil777.peg.4224 or Soil777|Soil777.peg.4225.
- H+ + NADH + Trans-Hex-2-enoyl-[acyl-carrier protein] -> Hexanoyl ACP + NAD+ in the cytosol. MNXR109246_c, encoded by Soil777|Soil777.peg.2677.
- Hexanoyl ACP + NADP+ <-> H+ + Trans-Hex-2-enoyl-[acyl-carrier protein] + NADPH in the cytosol. MNXR109247_c, encoded by Soil777|Soil777.peg.3628 or Soil777|Soil777.peg.2397 or Soil777|Soil777.peg.2677.
- 2 H+ + NADH + But-2-enoyl-[acyl-carrier protein] -> Butyryl ACP + NAD+ in the cytosol. MNXR108883_c, encoded by Soil777|Soil777.peg.2677.
- Butyryl ACP + NADP+ <-> H+ + But-2-enoyl-[acyl-carrier protein] + NADPH in the cytosol. MNXR108884_c, encoded by Soil777|Soil777.peg.3628 or Soil777|Soil777.peg.2397 or Soil777|Soil777.peg.2677.
- (3S)-3-Hydroxyadipyl-CoA + NAD+ <-> H+ + NADH + 3-Oxoadipyl-CoA in the cytosol. MNXR100555_c, no gene assigned.
- CoA + O-Succinylbenzoate + ATP -> H+ + Diphosphate + AMP + Succinylbenzoyl CoA in the cytosol. MNXR142014_c, encoded by Soil777|Soil777.peg.1548.
- Succinylbenzoyl CoA -> CoA + 1,4-Dihydroxy-2-naphthoate in the cytosol. MNXR142018_c, encoded by Soil777|Soil777.peg.2155.
- FAD + Dodecanoyl-CoA (n-C12:0CoA) -> FADH2 + Trans-Dodec-2-enoyl-CoA in the cytosol. MNXR95299_c, encoded by Soil777|Soil777.peg.1156 or Soil777|Soil777.peg.1354 or Soil777|Soil777.peg.2276 or Soil777|Soil777.peg.3617 or Soil777|Soil777.peg.4152 or Soil777|Soil777.peg.4191 or Soil777|Soil777.peg.4373.
- H2O + Dodecanoyl-CoA (n-C12:0CoA) -> H+ + CoA + Dodecanoate (n-C12:0) in the cytosol. MNXR99128_c, encoded by Soil777|Soil777.peg.3828.
- CoA + ATP + ddca <-> Diphosphate + AMP + Dodecanoyl-CoA (n-C12:0CoA) in the cytosol. MNXR120051_c, encoded by Soil777|Soil777.peg.143.
- H+ + O2 + Phenylacetyl-CoA + NADPH -> Ring 1,2-epoxyphenylacetyl-CoA + H2O + NADP+ in the cytosol. MNXR102314_c, encoded by (Soil777|Soil777.peg.209 and Soil777|Soil777.peg.211 and Soil777|Soil777.peg.212) or (Soil777|Soil777.peg.209 and Soil777|Soil777.peg.211 and Soil777|Soil777.peg.212 and Soil777|Soil777.peg.213).
- Ring 1,2-epoxyphenylacetyl-CoA <-> 2-oxepin-2(3H)-ylideneacetyl-CoA in the cytosol. MNXR103993_c, encoded by Soil777|Soil777.peg.659.
- 2 H2O + 2-oxepin-2(3H)-ylideneacetyl-CoA + NADP+ -> 2 H+ + 3-oxo-5,6-dehydrosuberyl-CoA + NADPH in the cytosol. MNXR102240_c, no gene assigned.
- CoA + 3-oxo-5,6-dehydrosuberyl-CoA -> Acetyl-CoA + 2,3-dehydroadipyl-CoA in the cytosol. MNXR102241_c, encoded by Soil777|Soil777.peg.3045 and Soil777|Soil777.peg.659.
- H2O + 2,3-dehydroadipyl-CoA <-> (3S)-3-Hydroxyadipyl-CoA in the cytosol. MNXR97357_c, encoded by Soil777|Soil777.peg.3594 or Soil777|Soil777.peg.3612 or Soil777|Soil777.peg.3825.
- (3S)-3-Hydroxyadipyl-CoA <-> H2O + trans-2,3-dehydroadipyl-coA in the cytosol. MNXR110666_c, encoded by Soil777|Soil777.peg.2469 or Soil777|Soil777.peg.3471 or Soil777|Soil777.peg.3594 or Soil777|Soil777.peg.2416 or Soil777|Soil777.peg.3071 or Soil777|Soil777.peg.2630 or Soil777|Soil777.peg.3550 or Soil777|Soil777.peg.659 or Soil777|Soil777.peg.2299.
- CoA + 2 3-oxo-5,6-dehydrosuberyl-CoA -> Acetyl-CoA + trans-2,3-dehydroadipyl-coA in the cytosol. MNXR113241_c, encoded by Soil777|Soil777.peg.3470 or Soil777|Soil777.peg.3826.
- 2-(1,2-Epoxy-1,2-dihydrophenyl)acetyl-CoA <-> 2 2-oxepin-2(3H)-ylideneacetyl-CoA in the cytosol. MNXR113239_c, encoded by Soil777|Soil777.peg.659 or Soil777|Soil777.peg.1367 or Soil777|Soil777.peg.2299.
- H2 + O2 + Phenylacetyl-CoA -> 1,2-Dihydroxy-1,2-dihydrophenylacetyl-CoA in the cytosol. MNXR102613_c, encoded by (Soil777|Soil777.peg.1926 and Soil777|Soil777.peg.2244 and Soil777|Soil777.peg.2245) or (Soil777|Soil777.peg.209 and Soil777|Soil777.peg.211 and Soil777|Soil777.peg.212) or (Soil777|Soil777.peg.209 and Soil777|Soil777.peg.210 and Soil777|Soil777.peg.212 and Soil777|Soil777.peg.213) or (Soil777|Soil777.peg.209 and Soil777|Soil777.peg.211 and Soil777|Soil777.peg.212 and Soil777|Soil777.peg.213).
- CoA + 2 H2O + 1,2-Dihydroxy-1,2-dihydrophenylacetyl-CoA -> H+ + H2 + Acetyl-CoA + (3S)-3-Hydroxyadipyl-CoA in the cytosol. MNXR97429_c, encoded by (Soil777|Soil777.peg.2299 and Soil777|Soil777.peg.3045) or (Soil777|Soil777.peg.3045 and Soil777|Soil777.peg.659).
- H2 + 2 Ferredoxin (oxidized) 2[4Fe-4S] <-> 2 H+ + 2 Ferredoxin (reduced) 2[4Fe-4S] in the cytosol. MNXR97880_c, no gene assigned.
- H+ + O2 + Phenylacetyl-CoA + NADPH -> H2O + 2-(1,2-Epoxy-1,2-dihydrophenyl)acetyl-CoA + NADP+ in the cytosol. MNXR113240_c, encoded by Soil777|Soil777.peg.209 or Soil777|Soil777.peg.211 or Soil777|Soil777.peg.212 or Soil777|Soil777.peg.213.
- NAD+ + 3 Isopropylmalate <-> H+ + NADH + 3-Carboxy-4-methyl-2-oxopentanoate in the cytosol. MNXR142034_c, encoded by Soil777|Soil777.peg.361.
- NAD+ + 3-Carboxy-2-hydroxy-4-methylpentanoate -> NADH + CO2 + 4-Methyl-2-oxopentanoate in the cytosol. MNXR113436_c, encoded by Soil777|Soil777.peg.361.
- H+ + P-toluate + O2 + NADPH <-> Cis-1,2-Dihydroxy-4-methylcyclohexa-3,5-diene-1-carboxylate + NADP+ in the cytosol. MNXR139352_c, encoded by Soil777|Soil777.peg.3051 or Soil777|Soil777.peg.3053 or Soil777|Soil777.peg.3052.
- H2O + P-methylbenzaldehyde + NADP+ <-> H+ + P-toluate + NADPH in the cytosol. MNXR139350_c, encoded by Soil777|Soil777.peg.1633 or Soil777|Soil777.peg.1410 or Soil777|Soil777.peg.1292 or Soil777|Soil777.peg.3621 or Soil777|Soil777.peg.3380 or Soil777|Soil777.peg.3557 or Soil777|Soil777.peg.1200 or Soil777|Soil777.peg.2951.
- H2O + L-alanine-D-glutamate-meso-2,6-diaminoheptanedioate-D-alanine -> D-Alanine + L-alanine-D-glutamate-meso-2,6-diaminoheptanedioate in the cytosol. MNXR95049_c, no gene assigned.
- H2O + L-alanine-D-glutamate-meso-2,6-diaminoheptanedioate -> L-alanine-D-glutamate + Meso-2,6-Diaminoheptanedioate in the cytosol. MNXR101002_c, encoded by Soil777|Soil777.peg.660.
- L-alanine-D-glutamate <-> L-alanine-L-glutamate in the cytosol. MNXR95690_c, no gene assigned.
- H2O + L-alanine-L-glutamate -> L-Alanine + L-Glutamate in the cytosol. MNXR101011_c, no gene assigned.
- H2O + N2-Acetyl-L-ornithine -> Acetate + Ornithine in the cytosol. MNXR95377_c, encoded by Soil777|Soil777.peg.4385.
- CoA + H2O -> 2 H+ + Adenosine 3',5'-bisphosphate + Pantetheine 4'-phosphate in the cytosol. MNXR138013_c, encoded by Soil777|Soil777.peg.2233.
- AMP + ATP <-> 2 ADP in the cytosol. MNXR95450_c, encoded by Soil777|Soil777.peg.1114.
- AMP + GTP <-> GDP + ADP in the cytosol. MNXR95452_c, encoded by Soil777|Soil777.peg.1114.
- ATP -> Diphosphate + CAMP in the cytosol. MNXR95444_c, encoded by Soil777|Soil777.peg.2018 or Soil777|Soil777.peg.2092.
- H2O + CAMP -> H+ + AMP in the cytosol. MNXR95886_c, encoded by Soil777|Soil777.peg.1587.
- H2O + N-Acetyl-D-glucosamine(anhydrous)N-Acetylmuramyl-tetrapeptide -> D-Alanine + N-Acetyl-D-glucosamine(anhydrous)N-Acetylmuramyl-tripeptide in the cytosol. MNXR95547_c, no gene assigned.
- H2O + N-Acetyl-D-glucosamine(anhydrous)N-Acetylmuramyl-tripeptide -> N-Acetyl-D-glucosamine + 1,6-anhydrous-N-Acetylmuramyl-tripeptide in the cytosol. MNXR95544_c, encoded by Soil777|Soil777.peg.1187 or Soil777|Soil777.peg.2766.
- N-Acetyl-D-glucosamine + ATP -> H+ + N-Acetyl-D-glucosamine 6-phosphate + ADP in the cytosol. MNXR95249_c, no gene assigned.
- H2O + 1,6-anhydrous-N-Acetylmuramyl-tripeptide -> L-alanine-D-glutamate-meso-2,6-diaminoheptanedioate + 1,6-anhydrous-N-Acetylmuramate in the cytosol. MNXR95792_c, no gene assigned.
- H2O + ATP + 1,6-anhydrous-N-Acetylmuramate -> H+ + ADP + N-acetylmuramate 6-phosphate in the cytosol. MNXR95840_c, no gene assigned.
- H2O + N-acetylmuramate 6-phosphate -> D-Lactate + N-Acetyl-D-glucosamine 6-phosphate in the cytosol. MNXR95273_c, no gene assigned.
- H2O + N-Acetyl-D-glucosamine(anhydrous)N-Acetylmuramyl-tetrapeptide -> N-Acetyl-D-glucosamine + 1,6-anhydrous-N-Acetylmuramyl-tetrapeptide in the cytosol. MNXR95548_c, encoded by Soil777|Soil777.peg.1187 or Soil777|Soil777.peg.2766.
- H2O + 1,6-anhydrous-N-Acetylmuramyl-tetrapeptide -> D-Alanine + 1,6-anhydrous-N-Acetylmuramyl-tripeptide in the cytosol. MNXR95794_c, no gene assigned.
- H2O + Agmatine -> H+ + N-Carbamoylputrescine + Ammonium in the cytosol. MNXR95529_c, no gene assigned.
- 2 H+ + N-Carbamoylputrescine + 2 H2O -> Putrescine + Ammonium + Bicarbonate in the cytosol. MNXR96483_c, no gene assigned.
- H2O + N-Acetyl-D-glucosamine(anhydrous)N-Acetylmuramic acid -> N-Acetyl-D-glucosamine + 1,6-anhydrous-N-Acetylmuramate in the cytosol. MNXR95550_c, encoded by Soil777|Soil777.peg.1187 or Soil777|Soil777.peg.2766.
- H2O + Agmatine -> Urea + Putrescine in the cytosol. MNXR95554_c, encoded by Soil777|Soil777.peg.3095.
- H2O + Allantoate <-> Urea + (-)-Ureidoglycolate in the cytosol. MNXR95767_c, encoded by Soil777|Soil777.peg.739.
- Urea + CO2 + H2O + ATP -> 2 H+ + Allophanate + ADP + Phosphate in the cytosol. MNXR124092_c, encoded by Soil777|Soil777.peg.2062 or Soil777|Soil777.peg.3490 or Soil777|Soil777.peg.4262 or Soil777|Soil777.peg.1315 or Soil777|Soil777.peg.1319.
- 3 H+ + Allophanate + H2O -> 2 CO2 + 2 Ammonium in the cytosol. MNXR95786_c, encoded by Soil777|Soil777.peg.3147 and Soil777|Soil777.peg.3148.
- H2O + NAD+ + Propanal -> 2 H+ + NADH + Propionate (n-C3:0) in the cytosol. MNXR95751_c, encoded by Soil777|Soil777.peg.1292.
- Butanal + H2O + NAD+ -> 2 H+ + NADH + Butyrate (n-C4:0) in the cytosol. MNXR95755_c, encoded by Soil777|Soil777.peg.1292.
- 2 H+ + 2 H2O + Allantoate -> CO2 + 2 Ammonium + (-)-Ureidoglycolate in the cytosol. MNXR95768_c, encoded by Soil777|Soil777.peg.739.
- H+ + L-Arginine -> CO2 + Agmatine in the extracellular space. MNXR95940_e, no gene assigned.
- H+ + H2O + ATP -> Ammonium + ITP in the cytosol. MNXR96130_c, spontaneous (no gene).
- Cobinamide + H2O + ATP -> Diphosphate + Phosphate + Adenosyl cobinamide in the cytosol. MNXR96466_c, encoded by Soil777|Soil777.peg.4419.
- H2O + ATP + Cob(I)alamin -> Diphosphate + Adenosylcobalamin + Phosphate in the cytosol. MNXR138162_c, encoded by Soil777|Soil777.peg.4419.
- Carbon monoxide + H2O + 2 Ferredoxin (oxidized) 2[4Fe-4S] -> 2 H+ + CO2 + 2 Ferredoxin (reduced) 2[4Fe-4S] in the cytosol. MNXR96827_c, encoded by Soil777|Soil777.peg.1046 and Soil777|Soil777.peg.1047 and Soil777|Soil777.peg.1048.
- H2O + GTP -> Diphosphate + Cyclic pyranopterin monophosphate in the cytosol. MNXR126297_c, encoded by Soil777|Soil777.peg.1694 or (Soil777|Soil777.peg.1694 and Soil777|Soil777.peg.2682).
- ATP + 1,2-Diacyl-sn-glycerol (didodecanoyl, n-C12:0) -> H+ + ADP + 1,2-didodecanoyl-sn-glycerol 3-phosphate in the cytosol. MNXR97091_c, no gene assigned.
- 1,2-Diacyl-sn-glycerol (ditetradecanoyl, n-C14:0) + ATP -> H+ + 1,2-ditetradecanoyl-sn-glycerol 3-phosphate + ADP in the cytosol. MNXR97092_c, no gene assigned.
- ATP + 1,2-Diacyl-sn-glycerol (ditetradec-7-enoyl, n-C14:1) -> H+ + ADP + 1,2-ditetradec-7-enoyl-sn-glycerol 3-phosphate in the cytosol. MNXR97093_c, no gene assigned.
- ATP + 1,2-Diacyl-sn-glycerol (dihexadecanoyl, n-C16:0) -> H+ + 1,2-dihexadecanoyl-sn-glycerol 3-phosphate + ADP in the cytosol. MNXR97094_c, encoded by Soil777|Soil777.peg.687.
- ATP + 1,2-Diacyl-sn-glycerol (dihexadec-9-enoyl, n-C16:1) -> H+ + ADP + 1,2-dihexadec-9-enoyl-sn-glycerol 3-phosphate in the cytosol. MNXR97097_c, no gene assigned.
- ATP + 1,2-Diacyl-sn-glycerol (dioctadecanoyl, n-C18:0) -> H+ + 1,2-dioctadecanoyl-sn-glycerol 3-phosphate + ADP in the cytosol. MNXR97098_c, no gene assigned.
- ATP + 1,2-Diacyl-sn-glycerol (dioctadec-11-enoyl, n-C18:1) -> H+ + ADP + 1,2-dioctadec-11-enoyl-sn-glycerol 3-phosphate in the cytosol. MNXR97100_c, no gene assigned.
- 2 GTP -> 2 Diphosphate + Cyclic diguanosine monophosphate in the cytosol. MNXR97353_c, encoded by Soil777|Soil777.peg.1434 or Soil777|Soil777.peg.1435 or Soil777|Soil777.peg.180 or Soil777|Soil777.peg.2173 or Soil777|Soil777.peg.3371 or Soil777|Soil777.peg.3444 or Soil777|Soil777.peg.3649 or Soil777|Soil777.peg.3925 or Soil777|Soil777.peg.4074.
- H2O + Cyclic diguanosine monophosphate -> H+ + 5-Phosphoguanylyl(3->5)guanosine in the cytosol. MNXR96524_c, encoded by Soil777|Soil777.peg.180 or Soil777|Soil777.peg.2173 or Soil777|Soil777.peg.296 or Soil777|Soil777.peg.3444 or Soil777|Soil777.peg.871.
- H2O + 5-Phosphoguanylyl(3->5)guanosine -> H+ + 2 GMP in the cytosol. MNXR101036_c, no gene assigned.
- Ubiquinone-8 + (S)-Dihydroorotate -> Ubiquinol-8 + Orotate in the cytosol. MNXR97418_c, encoded by Soil777|Soil777.peg.3846.
- (S)-Dihydroorotate + O2 -> Hydrogen peroxide + Orotate in the cytosol. MNXR97426_c, encoded by Soil777|Soil777.peg.3848.
- H2O + Tetradecenoyl-CoA (n-C14:1CoA) -> H+ + CoA + Tetradecenoate (n-C14:1) in the cytosol. MNXR99130_c, encoded by Soil777|Soil777.peg.3828.
- 4 H+ + 4 Fe2+ + O2 -> 4 Fe3+ + 2 H2O in the extracellular space. MNXR99561_e, encoded by Soil777|Soil777.peg.1978.
- D-Fructose 1-phosphate + ATP -> H+ + D-Fructose 1,6-bisphosphate + ADP in the cytosol. MNXR99652_c, encoded by Soil777|Soil777.peg.238.
- ATP + GDP -> H+ + Guanosine 3',5'-bis(diphosphate) + AMP in the cytosol. MNXR100088_c, no gene assigned.
- Guanosine 3',5'-bis(diphosphate) + H2O -> Diphosphate + GDP in the cytosol. MNXR103109_c, encoded by Soil777|Soil777.peg.4048.
- H2O + Reduced glutathione <-> Cys-Gly + L-Glutamate in the extracellular space. MNXR100136_e, encoded by Soil777|Soil777.peg.1735.
- ATP + D-Gluconate -> H+ + 6-Phospho-D-gluconate + ADP in the cytosol. MNXR100390_c, encoded by Soil777|Soil777.peg.3334.
- H2O + GTP -> H+ + Formate + 2-Amino-4-hydroxy-6-(erythro-1,2,3-trihydroxypropyl)dihydropteridine triphosphate in the cytosol. MNXR138491_c, encoded by Soil777|Soil777.peg.1473.
- H2O + 2-Amino-4-hydroxy-6-(erythro-1,2,3-trihydroxypropyl)dihydropteridine triphosphate -> H+ + Diphosphate + Dihydroneopterin monophosphate in the cytosol. MNXR138250_c, encoded by Soil777|Soil777.peg.2052 or Soil777|Soil777.peg.684 or Soil777|Soil777.peg.803.
- Dihydroneopterin monophosphate + H2O -> Dihydroneopterin + Phosphate in the cytosol. MNXR126238_c, encoded by Soil777|Soil777.peg.140 or Soil777|Soil777.peg.2052.
- 3 H2O + GTP -> 2 H+ + Diphosphate + Formate + 2 5 Diamino 6 hydroxy 4 5 phosphoribosylamino pyrimidine in the cytosol. MNXR100454_c, encoded by Soil777|Soil777.peg.3108 or Soil777|Soil777.peg.3873.
- H+ + H2O + 2 5 Diamino 6 hydroxy 4 5 phosphoribosylamino pyrimidine -> Ammonium + 5-Amino-6-(5'-phosphoribosylamino)uracil in the cytosol. MNXR97430_c, encoded by Soil777|Soil777.peg.3870.
- H+ + 5-Amino-6-(5'-phosphoribosylamino)uracil + NADPH -> 5-Amino-6-(5'-phosphoribitylamino)uracil + NADP+ in the cytosol. MNXR95898_c, encoded by Soil777|Soil777.peg.953.
- 5-Amino-6-(5'-phosphoribitylamino)uracil + H2O -> 4-(1-D-Ribitylamino)-5-aminouracil + Phosphate in the cytosol. MNXR96145_c, no gene assigned.
- 3 H2O + GTP -> 2 H+ + Diphosphate + Formate + 2,5-Diamino-6-(ribosylamino)-4-(3H)-pyrimidinone 5'-phosphate in the cytosol. MNXR100455_c, encoded by Soil777|Soil777.peg.3108.
- H+ + H2O + 2,5-Diamino-6-(ribosylamino)-4-(3H)-pyrimidinone 5'-phosphate -> Ammonium + 5-Amino-6-(5'-phosphoribosylamino)uracil in the cytosol. MNXR97435_c, encoded by Soil777|Soil777.peg.3870.
- 2 H2O + GTP -> 2 H+ + GMP + 2 Phosphate in the cytosol. MNXR100458_c, encoded by Soil777|Soil777.peg.3678.
- H+ + H2O + GTP -> Ammonium + XTP in the cytosol. MNXR100459_c, spontaneous (no gene).
- XTP + H2O -> H+ + Diphosphate + Xanthosine 5'-phosphate in the cytosol. MNXR138659_c, encoded by Soil777|Soil777.peg.549.
- XTP + H2O -> H+ + Diphosphate + XMP in the cytosol. MNXR102051_c, encoded by Soil777|Soil777.peg.549.
- GTP -> Diphosphate + 3',5'-Cyclic GMP in the cytosol. MNXR100463_c, encoded by Soil777|Soil777.peg.2018.
- H2O + 3',5'-Cyclic GMP -> H+ + GMP in the cytosol. MNXR100078_c, encoded by Soil777|Soil777.peg.1587.
- (S)-3-Hydroxyoctanoyl-CoA + NAD+ -> H+ + NADH + 3-Oxooctanoyl-CoA in the cytosol. MNXR100544_c_2, encoded by Soil777|Soil777.peg.1739 or Soil777|Soil777.peg.3825.
- CoA + 3-Oxooctanoyl-CoA -> Hexanoyl-CoA (n-C6:0CoA) + Acetyl-CoA in the cytosol. MNXR95197_c_2, encoded by Soil777|Soil777.peg.2298 or Soil777|Soil777.peg.3826 or Soil777|Soil777.peg.3831.
- CoA + 3-Oxooctanoyl-CoA -> Acetyl-CoA + Hexanoyl CoA in the cytosol. MNXR109092_c, encoded by Soil777|Soil777.peg.3045 or Soil777|Soil777.peg.2454 or Soil777|Soil777.peg.2298 or Soil777|Soil777.peg.3470 or Soil777|Soil777.peg.4255 or Soil777|Soil777.peg.3826.
- (S)-3-Hydroxydodecanoyl-CoA + NAD+ -> H+ + NADH + 3-Oxododecanoyl-CoA in the cytosol. MNXR100546_c_2, encoded by Soil777|Soil777.peg.1739 or Soil777|Soil777.peg.3825.
- CoA + 3-Oxododecanoyl-CoA -> Decanoyl-CoA (n-C10:0CoA) + Acetyl-CoA in the cytosol. MNXR95199_c_2, encoded by Soil777|Soil777.peg.2298 or Soil777|Soil777.peg.3826 or Soil777|Soil777.peg.3831.
- Decanoyl-CoA (n-C10:0CoA) + FAD <-> FADH2 + Trans-Dec-2-enoyl-CoA in the cytosol. MNXR95298_c, encoded by Soil777|Soil777.peg.1156 or Soil777|Soil777.peg.1354 or Soil777|Soil777.peg.2276 or Soil777|Soil777.peg.3617 or Soil777|Soil777.peg.4152 or Soil777|Soil777.peg.4191 or Soil777|Soil777.peg.4373.
- Decanoyl CoA + NAD+ <-> H+ + NADH + Trans-Dec-2-enoyl-CoA in the cytosol. MNXR95312_c, encoded by Soil777|Soil777.peg.958.
- H2O + Trans-Dec-2-enoyl-CoA -> (S)-3-Hydroxydecanoyl-CoA in the cytosol. MNXR97889_c, encoded by Soil777|Soil777.peg.3825.
- (S)-3-Hydroxydecanoyl-CoA + NAD+ -> H+ + NADH + 3-Oxodecanoyl-CoA in the cytosol. MNXR100545_c_2, encoded by Soil777|Soil777.peg.1739 or Soil777|Soil777.peg.3825.
- CoA + 3-Oxodecanoyl-CoA -> Acetyl-CoA + Octanoyl-CoA (n-C8:0CoA) in the cytosol. MNXR95198_c_2, encoded by Soil777|Soil777.peg.2298 or Soil777|Soil777.peg.3826 or Soil777|Soil777.peg.3831.
- FAD + Decanoyl CoA <-> FADH2 + Trans-Dec-2-enoyl-CoA in the cytosol. MNXR109095_c, encoded by Soil777|Soil777.peg.1461 or Soil777|Soil777.peg.958 or Soil777|Soil777.peg.1323 or Soil777|Soil777.peg.1154 or Soil777|Soil777.peg.2948 or Soil777|Soil777.peg.1234 or Soil777|Soil777.peg.2141 or Soil777|Soil777.peg.3487 or Soil777|Soil777.peg.4374 or Soil777|Soil777.peg.3590 or Soil777|Soil777.peg.2559.
- Decanoyl-CoA (n-C10:0CoA) + H2O -> H+ + CoA + Decanoate (n-C10:0) in the cytosol. MNXR99127_c, encoded by Soil777|Soil777.peg.3828.
- CoA + 3-Oxododecanoyl-CoA -> Acetyl-CoA + Decanoyl CoA in the cytosol. MNXR95200_c, encoded by Soil777|Soil777.peg.3045 or Soil777|Soil777.peg.2454 or Soil777|Soil777.peg.2298 or Soil777|Soil777.peg.3470 or Soil777|Soil777.peg.4255 or Soil777|Soil777.peg.3826.
- H+ + Decanoyl CoA + ETF-Oxidized -> Trans-Dec-2-enoyl-CoA + ETF-Reduced in the cytosol. MNXR118204_c, encoded by Soil777|Soil777.peg.4374.
- (S)-3-Hydroxyoctadecanoyl-CoA + NAD+ -> H+ + NADH + 3-Oxooctadecanoyl-CoA in the cytosol. MNXR100549_c_2, encoded by Soil777|Soil777.peg.3825.
- H2O + 2-tetradec-7-enoyl-sn-glycerol 3-phosphate -> 2 H+ + Tetradecenoate (n-C14:1) + Glycerol 3-phosphate in the cytosol. MNXR101164_c, no gene assigned.
- H2O + 2-hexadec-9-enoyl-sn-glycerol 3-phosphate -> 2 H+ + Glycerol 3-phosphate + Hexadecenoate (n-C16:1) in the cytosol. MNXR101166_c, no gene assigned.
- H+ + GDP + D-Mannose 1-phosphate -> GDP-D-mannose + Phosphate in the cytosol. MNXR138573_c, encoded by Soil777|Soil777.peg.1380 or Soil777|Soil777.peg.940.
- Two linked disacharide pentapeptide murein units (uncrosslinked, middle of chain) -> D-Alanine + Two disacharide linked murein units, pentapeptide crosslinked tetrapeptide (A2pm->D-ala) (middle of chain) in the extracellular space. MNXR101426_e, encoded by Soil777|Soil777.peg.2211.
- H2O + Two disacharide linked murein units, pentapeptide crosslinked tetrapeptide (A2pm->D-ala) (middle of chain) -> D-Alanine + Two disacharide linked murein units, tetrapeptide corsslinked tetrapeptide (A2pm->D-ala) (middle of chain) in the extracellular space. MNXR101429_e, encoded by Soil777|Soil777.peg.1467.
- H2O + Two disacharide linked murein units, tetrapeptide corsslinked tetrapeptide (A2pm->D-ala) (middle of chain) -> Two linked disacharide tetrapeptide murein units (uncrosslinked, middle of chain) in the extracellular space. MNXR101434_e, encoded by Soil777|Soil777.peg.1467.
- Two linked disacharide tetrapeptide murein units (uncrosslinked, middle of chain) -> 2 N-Acetyl-D-glucosamine(anhydrous)N-Acetylmuramyl-tetrapeptide in the extracellular space. MNXR101626_e, no gene assigned.
- H2O + N-Acetyl-D-glucosamine(anhydrous)N-Acetylmuramyl-tetrapeptide -> N-Acetyl-D-glucosamine(anhydrous)N-Acetylmuramic acid + L-alanine-D-glutamate-meso-2,6-diaminoheptanedioate-D-alanine in the extracellular space. MNXR95546_e, no gene assigned.
- H2O + Two disacharide linked murein units, pentapeptide crosslinked tetrapeptide (A2pm->D-ala) (middle of chain) -> Two linked disacharide pentapeptide and tetrapeptide murein units (uncrosslinked, middle of chain) in the extracellular space. MNXR101436_e, encoded by Soil777|Soil777.peg.1467.
- H2O + Two linked disacharide pentapeptide and tetrapeptide murein units (uncrosslinked, middle of chain) -> D-Alanine + Two linked disacharide tetrapeptide murein units (uncrosslinked, middle of chain) in the extracellular space. MNXR101432_e, encoded by Soil777|Soil777.peg.1467.
- Two linked disacharide pentapeptide murein units (uncrosslinked, middle of chain) -> Two disacharide linked murein units, pentapeptide corsslinked tripeptide (A2pm->A2pm) (middle of chain) + D-Alanyl-D-alanine in the extracellular space. MNXR101427_e, encoded by Soil777|Soil777.peg.2211.
- H2O + Two disacharide linked murein units, pentapeptide corsslinked tripeptide (A2pm->A2pm) (middle of chain) -> Two linked disacharide pentapeptide and tripeptide murein units (uncrosslinked, middle of chain) in the extracellular space. MNXR101617_e, encoded by Soil777|Soil777.peg.1249 or Soil777|Soil777.peg.228 or Soil777|Soil777.peg.263 or Soil777|Soil777.peg.3315.
- H2O + Two linked disacharide pentapeptide and tripeptide murein units (uncrosslinked, middle of chain) -> D-Alanine + Two linked disacharide tetrapeptide and tripeptide murein units (uncrosslinked, middle of chain) in the extracellular space. MNXR101433_e, encoded by Soil777|Soil777.peg.1467.
- Two linked disacharide tetrapeptide and tripeptide murein units (uncrosslinked, middle of chain) -> N-Acetyl-D-glucosamine(anhydrous)N-Acetylmuramyl-tetrapeptide + N-Acetyl-D-glucosamine(anhydrous)N-Acetylmuramyl-tripeptide in the extracellular space. MNXR101627_e, no gene assigned.
- H2O + N-Acetyl-D-glucosamine(anhydrous)N-Acetylmuramyl-tripeptide -> N-Acetyl-D-glucosamine(anhydrous)N-Acetylmuramic acid + L-alanine-D-glutamate-meso-2,6-diaminoheptanedioate in the extracellular space. MNXR95543_e, no gene assigned.